One subsystem of model_Cauris2020 (icakin/Candidas), a genome-scale metabolic model of an organism or community that the file does not name: 10 reactions and 11 genes.

1. Propanoyl-CoA + Acetyl-CoA <=> CoA + 2-Methylacetoacetyl-CoA, EC 2.3.1.9, 2.3.1.16
   C00024_Acetyl-CoA + C00100_Propanoyl-CoA <-> C00010_CoA + C03344_2-Methylacetoacetyl-CoA  (cytoplasmic)
   Genes: XP_025336658.1
   KEGG R00927

2. (S)-3-Hydroxyisobutyryl-CoA + H2O => CoA + (S)-3-Hydroxyisobutyrate, EC 3.1.2.4
   C06000_(S)-3-Hydroxyisobutyryl-CoA + C00001 -> C00010_CoA + C06001_(S)-3-Hydroxyisobutyrate  (cytoplasmic)
   Genes: XP_025337750.1
   KEGG R05064

3. (S)-3-Hydroxyisobutyrate + NAD+ <=> (S)-Methylmalonate semialdehyde + NADH + H+, EC 1.1.1.35
   C00003_NAD+ + C06001_(S)-3-Hydroxyisobutyrate <-> C06002_(S)-Methylmalonate semialdehyde + C00004_NADH + C00080_H+  (cytoplasmic)
   Genes: XP_025338347.1 or XP_025338697.1 or XP_025339066.1 or XP_025339087.1
   KEGG R05066

4. (S)-Methylmalonate semialdehyde + NAD+ + H2O <=> Methylmalonate + NADH + H+, EC 3.5.1.4
   C06002_(S)-Methylmalonate semialdehyde + C00003_NAD+ + C00001 <-> C00004_NADH + C00080_H+ + C02170_Methylmalonate  (cytoplasmic)
   Genes: XP_025336016.1 or XP_025338982.1
   KEGG R03869

5. L-Isoleucine + 2-Oxoglutarate <=> (S)-3-Methyl-2-oxopentanoic acid + L-Glutamate, EC 2.6.1.42
   C00407_L-Isoleucine + C00026_2-Oxoglutarate <-> C00671_(S)-3-Methyl-2-oxopentanoic acid + C00025_L-Glutamate  (mitochondria)
   Genes: XP_025337526.1
   KEGG R02199

6. 2-Oxoglutarate + L-Valine <=> L-Glutamate + 3-Methyl-2-oxobutanoic acid, EC 2.6.1.6, 2.6.1.42
   C00026_2-Oxoglutarate + C00183_L-Valine <-> C00025_L-Glutamate + C00141_3-Methyl-2-oxobutanoic acid  (mitochondria)
   Genes: XP_025337526.1
   KEGG R01214

7. 2 Acetyl-CoA => CoA + Acetoacetyl-CoA, EC 2.3.1.9, 2.3.1.16
   2 C00024_Acetyl-CoA -> C00010_CoA + C00332_Acetoacetyl-CoA  (cytoplasmic)
   Genes: XP_025334812.1 or XP_025336658.1
   KEGG R00238

8. Acetyl-CoA + H2O + Acetoacetyl-CoA => (S)-3-Hydroxy-3-methylglutaryl-CoA + CoA, EC 2.3.3.10
   C00024_Acetyl-CoA + C00332_Acetoacetyl-CoA + C00001 -> C00356_(S)-3-Hydroxy-3-methylglutaryl-CoA + C00010_CoA  (cytoplasmic)
   Genes: XP_025337941.1
   KEGG R01978

9. 2-Oxoglutarate + L-Valine <=> L-Glutamate + 3-Methyl-2-oxobutanoic acid, EC 2.6.1.42, 2.6.1.6
   C00183_L-Valine + C00026_2-Oxoglutarate <-> C00141_3-Methyl-2-oxobutanoic acid + C00025_L-Glutamate  (cytoplasmic)
   Genes: XP_025337526.1
   KEGG R01214

10. L-Leucine + 2-Oxoglutarate <=> 4-Methyl-2-oxopentanoate + L-Glutamate, EC 2.6.1.42, 2.6.1.67, 2.6.1.6
   C00123_L-Leucine + C00026_2-Oxoglutarate <-> C00233_4-Methyl-2-oxopentanoate + C00025_L-Glutamate  (cytoplasmic)
   Genes: XP_025337526.1
   KEGG R01090

Genes: XP_025336658.1, XP_025337750.1, XP_025337526.1, XP_025338347.1, XP_025338697.1, XP_025339066.1, XP_025339087.1, XP_025336016.1, XP_025338982.1, XP_025337941.1, XP_025334812.1

Subsystem: Valine, leucine and isoleucine degradation